m9-EX_T4hcinnm_e:4.04Context_Model (extrevaro/e-merlin): Lipopolysaccharide Biosynthesis / Recycling
Organism: Pseudomonas putida KT2440
9 reactions and 8 genes.
The model file names no subsystems; reactions are grouped by the subsystem or pathway that their identifiers have in BiGG, VMH, KEGG or MetaCyc, so a group may be only a fragment of its pathway.

reaction | equation | compartment | EC | gene rule | PMID
KDOPS: 3-deoxy -D-manno-octulosonic -acid 8-phosphate synthase | D-Arabinose 5-phosphate + H2O + Phosphoenolpyruvate -> 3-Deoxy-D-manno-octulosonate 8-phosphate + Phosphate | cytosol | 2.5.1.55 | PP_1611 or PP_1807 | -
KDOPP: 3-deoxy-manno-octulosonate-8-phosphatase | H2O + 3-Deoxy-D-manno-octulosonate 8-phosphate -> 3-Deoxy-D-manno-2-octulosonate + Phosphate | cytosol | 3.1.3.45 | PP_0956 | -
KDOCT2: 3-deoxy-manno-octulosonate cytidylyltransferase | CTP C9H12N3O14P3 + 3-Deoxy-D-manno-2-octulosonate -> CMP-3-deoxy-D-manno-octulosonate + Diphosphate | cytosol | 2.7.7.38 | PP_1902 | -
S7PI: Sedoheptulose 7-phosphate isomerase | Sedoheptulose 7-phosphate -> D-Glycero-D-manno-heptose 7-phosphate | cytosol | 5.3.1.28 | PP_1323 | -
GMHEPK: D-glycero-D-manno-heptose 7-phosphate kinase | ATP C10H12N5O13P3 + D-Glycero-D-manno-heptose 7-phosphate -> ADP C10H12N5O10P2 + D-Glycero-D-manno-heptose 1,7-bisphosphate + H+ | cytosol | - | PP_4934 | -
GMHEPPA: D-glycero-D-manno-heptose 1,7-bisphosphate phosphatase | D-Glycero-D-manno-heptose 1,7-bisphosphate + H2O -> D-Glycero-D-manno-heptose 1-phosphate + Phosphate | cytosol | - | PP_0059 | -
GMHEPAT: D-glycero-D-manno-hepose 1-phosphate adenyltransferase | ATP C10H12N5O13P3 + D-Glycero-D-manno-heptose 1-phosphate + H+ -> ADP-D-glycero-D-manno-heptose + Diphosphate | cytosol | 2.7.7.70 | PP_4934 | -
AGMHE: ADP-D-glycero-D-manno-heptose epimerase | ADP-D-glycero-D-manno-heptose -> ADP-L-glycero-D-manno-heptose | cytosol | 5.1.3.20 | PP_0501 | -
UDCPPtppi: Undecaprenyl phosphate transport (cytoplasm to periplasm) | Undecaprenyl phosphate [periplasm] -> Undecaprenyl phosphate [cytosol] | several | - | - | -

Genes: PP_4934, PP_0059, PP_1902, PP_0956, PP_1611, PP_1807, PP_1323, PP_0501